Phenylalanine, tyrosine and tryptophan biosynthesis - Helicobacter pylori Shi470
KEGG pathway hps00400
Organism: Helicobacter pylori Shi470 (Prokaryotes > Bacteria > Campylobacterota > Helicobacter)
Projected from a reference pathway through KEGG orthologs, so not all of it need apply to this organism.
Class: Metabolism > Amino acid metabolism

Shikimate pathway, phosphoenolpyruvate + erythrose-4P => chorismate (module M00022, complete in this genome)
Step 1: Phosphoenolpyruvate + D-Erythrose 4-phosphate => 2-Dehydro-3-deoxy-D-arabino-heptonate 7-phosphate. Phosphoenolpyruvate + D-Erythrose 4-phosphate + H2O <=> 2-Dehydro-3-deoxy-D-arabino-heptonate 7-phosphate + Orthophosphate (R01826, EC 2.5.1.54). Catalysed by 3-deoxy-7-phosphoheptulonate synthase: HPSH_00675.
Step 2: 2-Dehydro-3-deoxy-D-arabino-heptonate 7-phosphate => 3-Dehydroquinate. 2-Dehydro-3-deoxy-D-arabino-heptonate 7-phosphate <=> 3-Dehydroquinate + Orthophosphate (R03083, EC 4.2.3.4). Catalysed by 3-dehydroquinate synthase: aroB (HPSH_01470).
Step 3: 3-Dehydroquinate <=> 3-Dehydroshikimate. 3-Dehydroquinate <=> 3-Dehydroshikimate + H2O (R03084, EC 4.2.1.10). Catalysed by 3-dehydroquinate dehydratase II: HPSH_02125.
Step 4: 3-Dehydroshikimate <=> Shikimate. Shikimate + NADP+ <=> 3-Dehydroshikimate + NADPH + H+ (R02413, EC 1.1.1.25). Catalysed by shikimate dehydrogenase: aroE (HPSH_06470).
Step 5: Shikimate => Shikimate 3-phosphate. ATP + Shikimate <=> ADP + Shikimate 3-phosphate (R02412, EC 2.7.1.71). Catalysed by shikimate kinase: aroK (HPSH_00795).
Step 6: Shikimate 3-phosphate <=> 5-O-(1-Carboxyvinyl)-3-phosphoshikimate. Phosphoenolpyruvate + Shikimate 3-phosphate <=> Orthophosphate + 5-O-(1-Carboxyvinyl)-3-phosphoshikimate (R03460, EC 2.5.1.19). Catalysed by 3-phosphoshikimate 1-carboxyvinyltransferase: HPSH_05400.
Step 7: 5-O-(1-Carboxyvinyl)-3-phosphoshikimate => Chorismate. 5-O-(1-Carboxyvinyl)-3-phosphoshikimate <=> Chorismate + Orthophosphate (R01714, EC 4.2.3.5). Catalysed by chorismate synthase: HPSH_03540.

Tryptophan biosynthesis, chorismate => tryptophan (module M00023, complete in this genome)
Step 1: Chorismate => Anthranilate. Chorismate + Ammonia <=> Anthranilate + Pyruvate + H2O (R00985, EC 4.1.3.27). Catalysed by anthranilate synthase component I: HPSH_06640; anthranilate synthase component II: HPSH_06635. Alternatively: Chorismate + L-Glutamine <=> Anthranilate + Pyruvate + L-Glutamate (R00986, EC 4.1.3.27). Catalysed by anthranilate synthase component I: HPSH_06640; anthranilate synthase component II: HPSH_06635.
Step 2: Anthranilate <=> N-(5-Phospho-D-ribosyl)anthranilate. N-(5-Phospho-D-ribosyl)anthranilate + Diphosphate <=> Anthranilate + 5-Phospho-alpha-D-ribose 1-diphosphate (R01073, EC 2.4.2.18). Catalysed by anthranilate phosphoribosyltransferase: trpD (HPSH_06630).
Step 3: N-(5-Phospho-D-ribosyl)anthranilate <=> 1-(2-Carboxyphenylamino)-1-deoxy-D-ribulose 5-phosphate (R03509, EC 5.3.1.24). Catalysed by indole-3-glycerol phosphate synthase / phosphoribosylanthranilate isomerase: HPSH_06625.
Step 4: 1-(2-Carboxyphenylamino)-1-deoxy-D-ribulose 5-phosphate <=> Indoleglycerol phosphate. 1-(2-Carboxyphenylamino)-1-deoxy-D-ribulose 5-phosphate <=> Indoleglycerol phosphate + CO2 + H2O (R03508, EC 4.1.1.48). Catalysed by indole-3-glycerol phosphate synthase: HPSH_01435; indole-3-glycerol phosphate synthase / phosphoribosylanthranilate isomerase: HPSH_06625.
Step 5: Indoleglycerol phosphate <=> L-Tryptophan. L-Serine + Indoleglycerol phosphate <=> L-Tryptophan + D-Glyceraldehyde 3-phosphate + H2O (R02722, EC 4.2.1.20). Catalysed by tryptophan synthase alpha chain: trpA (HPSH_06615); tryptophan synthase beta chain: HPSH_06620.

Tyrosine biosynthesis, chorismate => HPP => tyrosine (module M00025, partly present)
Step 1: Chorismate <=> Prephenate (R01715, EC 5.4.99.5). Catalysed by chorismate mutase: HPSH_01510.
Step 2: Prephenate <=> 3-(4-Hydroxyphenyl)pyruvate. Prephenate + NAD+ <=> 3-(4-Hydroxyphenyl)pyruvate + CO2 + NADH + H+ (R01728, EC 1.3.1.12). Catalysed by prephenate dehydrogenase: HPSH_07145.
Step 3: 3-(4-Hydroxyphenyl)pyruvate <=> L-Tyrosine. L-Tyrosine + 2-Oxoglutarate <=> 3-(4-Hydroxyphenyl)pyruvate + L-Glutamate (R00734, EC 2.6.1.1). Catalysed by aspartate aminotransferase: HPSH_03500.

Further reactions
- Phenylpyruvate <=> L-Phenylalanine. L-Phenylalanine + 2-Oxoglutarate <=> Phenylpyruvate + L-Glutamate (R00694, EC 2.6.1.1). Catalysed by aspartate aminotransferase: HPSH_03500.
- Indoleglycerol phosphate <=> Indole. Indoleglycerol phosphate <=> Indole + D-Glyceraldehyde 3-phosphate (R02340, EC 4.2.1.20). Catalysed by tryptophan synthase alpha chain: trpA; tryptophan synthase beta chain: HPSH_06620.
- Indole => L-Tryptophan. L-Serine + Indole <=> L-Tryptophan + H2O (R00674, EC 4.2.1.20). Catalysed by tryptophan synthase alpha chain: trpA; tryptophan synthase beta chain: HPSH_06620.

Modules complete in this genome
- Shikimate pathway, phosphoenolpyruvate + erythrose-4P => chorismate (M00022)
- Tryptophan biosynthesis, chorismate => tryptophan (M00023)
